KG12 (YunliEricHsieh/IMIC): Glycerophospholipid metabolism
Organism: an organism or community that the file does not name
65 reactions and 10 genes.
The model file names no subsystems; reactions are grouped by the subsystem or pathway that their identifiers have in BiGG, VMH, KEGG or MetaCyc, so a group may be only a fragment of its pathway.

reaction | equation | compartment | EC | gene rule | PMID
Lysophospholipase L1 (2-acylglycerophosphoethanolamine, n-C16:1) (periplasm) | H2O + 1-Acyl-sn-glycero-3-phosphoethanolamine hexadec-9-enoyl <-> H+ + Glycerophosphoethanolamine + hexadecenoate | cytosol | 3.1.1.5 | gene-HLV32_RS10925 | -
Lysophospholipase L2 (2-acylglycerophosphoethanolamine, n-C12:0) | H2O + 2-Acyl-sn-glycero-3-phosphoethanolamine dodecanoyl <-> H+ + Glycerophosphoethanolamine + ddca | cytosol | 3.1.1.5 | gene-HLV32_RS10925 | -
Lysophospholipase L2 (2-acylglycerophosphoethanolamine, n-C16:0) | H2O + 2-Acyl-sn-glycero-3-phosphoethanolamine (n-C16:0) <-> H+ + Palmitate + Glycerophosphoethanolamine | cytosol | 3.1.1.5 | gene-HLV32_RS10925 | -
Lysophospholipase L1 (2-acylglycerophosphotidate, n-C16:0) (periplasm) | H2O + 1-hexadecanoyl-sn-glycerol 3-phosphate <-> 2 H+ + Glycerol-3-phosphate + Palmitate | cytosol | 3.1.1.5 | gene-HLV32_RS10925 | -
sn-Glycerol-3-phosphate:NADP+ 2-oxidoreductase | NADP + Glycerol-3-phosphate <-> NADPH + H+ + Glycerone-phosphate | cytosol | 1.1.1.94 | gene-HLV32_RS07670 | -
sn-Glycerol-3-phosphate:NAD+ 2-oxidoreductase | NAD + Glycerol-3-phosphate <-> NADH + H+ + Glycerone-phosphate | cytosol | 1.1.1.8, 1.1.1.94 | gene-HLV32_RS07670 | -
Lysophospholipase L2 (2-acylglycerophosphotidate, n-C12:0) | H2O + 2-dodecanoyl-sn-glycerol 3-phosphate <-> 2 H+ + Glycerol-3-phosphate + ddca | cytosol | 3.1.1.5 | gene-HLV32_RS10925 | -
Lysophospholipase L1 (2-acylglycerophosphotidate, n-C12:0) (periplasm) | H2O + 1-dodecanoyl-sn-glycerol 3-phosphate <-> H+ + Glycerol-3-phosphate + ddca | cytosol | 3.1.1.5 | gene-HLV32_RS10925 | -
Lysophospholipase L2 (2-acylglycerophosphotidate, n-C18:1) | H2O + 2-octadec-11-enoyl-sn-glycerol 3-phosphate <-> 2 H+ + Glycerol-3-phosphate + octadecenoate | cytosol | 3.1.1.5 | gene-HLV32_RS10925 | -
sn-Glycerol-3-phosphate:oxygen 2-oxidoreductase | O2 + Glycerol-3-phosphate -> H2O2 + Glycerone-phosphate | cytosol | 1.1.3.21 | gene-HLV32_RS06025 | -
Lysophospholipase L1 (2-acylglycerophosphotidate, n-C18:1) (periplasm) | H2O + 1-octadec-11-enoyl-sn-glycerol 3-phosphate <-> 2 H+ + Glycerol-3-phosphate + octadecenoate | cytosol | 3.1.1.5 | gene-HLV32_RS10925 | -
Lysophospholipase L2 (2-acylglycerophosphotidate, n-C18:0) | H2O + 2-octadecanoyl-sn-glycerol 3-phosphate <-> 2 H+ + Glycerol-3-phosphate + ocdca | cytosol | 3.1.1.5 | gene-HLV32_RS10925 | -
Lysophospholipase L1 (2-acylglycerophosphotidate, n-C18:0) (periplasm) | H2O + 1-octadecanoyl-sn-glycerol 3-phosphate <-> H+ + Glycerol-3-phosphate + ocdca | cytosol | 3.1.1.5 | gene-HLV32_RS10925 | -
Lysophospholipase L2 (2-acylglycerophosphotidate, n-C16:1) | H2O + 2-hexadec-9-enoyl-sn-glycerol 3-phosphate <-> 2 H+ + Glycerol-3-phosphate + hexadecenoate | cytosol | 3.1.1.5 | gene-HLV32_RS10925 | -
glycerol-3-phosphate acyltransferase (C12:0) | Glycerol-3-phosphate + Dodecanoyl-ACP -> ACP + 1-dodecanoyl-sn-glycerol 3-phosphate | cytosol | 2.3.1.15 | gene-HLV32_RS11165 and gene-HLV32_RS04795 | -
Lysophospholipase L2 (2-acylglycerophosphotidate, n-C16:0) | H2O + 2-hexadecanoyl-sn-glycerol 3-phosphate <-> 2 H+ + Glycerol-3-phosphate + Palmitate | cytosol | 3.1.1.5 | gene-HLV32_RS10925 | -
CTP:sn-glycerol-3-phosphate cytidylyltransferase | CTP + Glycerol-3-phosphate -> PPi + CDPglycerol | cytosol | 2.7.7.39 | gene-HLV32_RS05805 | -
Lysophospholipase L2 (2-acylglycerophosphotidate, n-C14:0) | H2O + 2-tetradecanoyl-sn-glycerol 3-phosphate <-> 2 H+ + Glycerol-3-phosphate + Myristic acid | cytosol | 3.1.1.5 | gene-HLV32_RS10925 | -
Glycerophosphodiester phosphodiesterase (Glycerophosphoserine) | H2O + Glycerophosphoserine <-> L-Serine + H+ + Glycerol-3-phosphate | cytosol | 3.1.4.46 | gene-HLV32_RS04140 and gene-HLV32_RS10890 | -
glycerol-3-phosphate acyltransferase (C14:1) | 2 H+ + Glycerol-3-phosphate + Tetradecenoyl-ACP -> ACP + 1-tetradec-7-enoyl-sn-glycerol 3-phosphate | cytosol | 2.3.1.15 | gene-HLV32_RS11165 and gene-HLV32_RS04795 | -
Lysophospholipase L1 (2-acylglycerophosphotidate, n-C14:1) (periplasm) | H2O + 1-tetradec-7-enoyl-sn-glycerol 3-phosphate -> 2 H+ + Glycerol-3-phosphate + tetradecenoate | cytosol | 3.1.1.5 | gene-HLV32_RS10925 | -
glycerol-3-phosphate acyltransferase (C16:0) | 2 H+ + Glycerol-3-phosphate + Palmitoyl-ACP -> ACP + 1-hexadecanoyl-sn-glycerol 3-phosphate | cytosol | 2.3.1.15 | gene-HLV32_RS11165 and gene-HLV32_RS04795 | -
Lysophospholipase L1 (2-acylglycerophosphotidate, n-C16:1) (periplasm) | H2O + 1-hexadec-9-enoyl-sn-glycerol 3-phosphate <-> 2 H+ + Glycerol-3-phosphate + hexadecenoate | cytosol | 3.1.1.5 | gene-HLV32_RS10925 | -
Lysophospholipase L1 (2-acylglycerophosphotidate, n-C14:0) (periplasm) | H2O + 1-tetradecanoyl-sn-glycerol 3-phosphate <-> H+ + Glycerol-3-phosphate + Myristic acid | cytosol | 3.1.1.5 | gene-HLV32_RS10925 | -
Lysophospholipase L2 (2-acylglycerophosphoethanolamine, n-C14:0) | H2O + 2-Acyl-sn-glycero-3-phosphoethanolamine tetradecanoyl <-> H+ + Glycerophosphoethanolamine + Myristic acid | cytosol | 3.1.1.5 | gene-HLV32_RS10925 | -
Lysophospholipase L2 (2-acylglycerophosphoethanolamine, n-C18:1) | H2O + 2-Acyl-sn-glycero-3-phosphoethanolamine octadec-11-enoyl <-> H+ + Glycerophosphoethanolamine + octadecenoate | cytosol | 3.1.1.5 | gene-HLV32_RS10925 | -
Lysophospholipase L2 (2-acylglycerophosphoethanolamine, n-C18:0) | H2O + 2-Acyl-sn-glycero-3-phosphoethanolamine (n-C18:0) <-> H+ + Glycerophosphoethanolamine + ocdca | cytosol | 3.1.1.5 | gene-HLV32_RS10925 | -
Lysophospholipase L1 (2-acylglycerophosphoethanolamine, n-C14:0) (periplasm) | H2O + 1-Acyl-sn-glycero-3-phosphoethanolamine tetradecanoyl <-> H+ + Glycerophosphoethanolamine + Myristic acid | cytosol | 3.1.1.5 | gene-HLV32_RS10925 | -
Lysophospholipase L1 (2-acylglycerophosphoethanolamine, n-C12:0) (periplasm) | H2O + 1-Acyl-sn-glycero-3-phosphoethanolamine dodecanoyl <-> H+ + Glycerophosphoethanolamine + ddca | cytosol | 3.1.1.5 | gene-HLV32_RS10925 | -
sn-Glycero-3-phosphoethanolamine glycerophosphohydrolase | H2O + Glycerophosphoethanolamine -> H+ + Glycerol-3-phosphate + Aminoethanol | cytosol | 3.1.4.2, 3.1.4.46 | gene-HLV32_RS04140 and gene-HLV32_RS10890 | -
Lysophospholipase L1 (2-acylglycerophosphoethanolamine, n-C16:0) (periplasm) | H2O + 1-Acyl-sn-glycero-3-phosphoethanolamine hexadecanoyl <-> H+ + Palmitate + Glycerophosphoethanolamine | cytosol | 3.1.1.5 | gene-HLV32_RS10925 | -
Lysophospholipase L1 (2-acylglycerophosphoglycerol, n-C16:0) (periplasm) | H2O + 1-Acyl-sn-glycero-3-phosphoglycerol hexadecanoyl <-> H+ + Palmitate + Glycerophosphoglycerol | cytosol | 3.1.1.5 | gene-HLV32_RS10925 | -
Lysophospholipase L2 (2-acylglycerophosphoglycerol, n-C16:0) | H2O + 2-Acyl-sn-glycero-3-phosphoglycerol hexadecanoyl <-> H+ + Palmitate + Glycerophosphoglycerol | cytosol | 3.1.1.5 | gene-HLV32_RS10925 | -
Glycerophosphodiester phosphodiesterase (Glycerophosphoglycerol) | H2O + Glycerophosphoglycerol -> H+ + Glycerol-3-phosphate + Glycerol | cytosol | 3.1.4.46 | gene-HLV32_RS04140 and gene-HLV32_RS10890 | -
Lysophospholipase L1 (2-acylglycerophosphoglycerol, n-C16:1) (periplasm) | H2O + 1-Acyl-sn-glycero-3-phosphoglycerol hexadec-9-enoyl <-> H+ + Glycerophosphoglycerol + hexadecenoate | cytosol | 3.1.1.5 | gene-HLV32_RS10925 | -
Lysophospholipase L2 (2-acylglycerophosphoglycerol, n-C12:0) | H2O + 2-Acyl-sn-glycero-3-phosphoglycerol dodecanoyl <-> H+ + ddca + Glycerophosphoglycerol | cytosol | 3.1.1.5 | gene-HLV32_RS10925 | -
Lysophospholipase L1 (2-acylglycerophosphoglycerol, n-C12:0) (periplasm) | H2O + 1-Acyl-sn-glycero-3-phosphoglycerol dodecanoyl <-> H+ + ddca + Glycerophosphoglycerol | cytosol | 3.1.1.5 | gene-HLV32_RS10925 | -
Lysophospholipase L1 (2-acylglycerophosphoglycerol, n-C18:0) (periplasm) | H2O + 1-Acyl-sn-glycero-3-phosphoglycerol octadecanoyl <-> H+ + ocdca + Glycerophosphoglycerol | cytosol | 3.1.1.5 | gene-HLV32_RS10925 | -
Lysophospholipase L2 (2-acylglycerophosphoglycerol, n-C18:0) | H2O + 2-Acyl-sn-glycero-3-phosphoglycerol octadecanoyl <-> H+ + ocdca + Glycerophosphoglycerol | cytosol | 3.1.1.5 | gene-HLV32_RS10925 | -
Lysophospholipase L1 (2-acylglycerophosphoglycerol, n-C14:1) (periplasm) | H2O + 1-Acyl-sn-glycero-3-phosphoglycerol tetradec-7-enoyl <-> H+ + Glycerophosphoglycerol + tetradecenoate | cytosol | 3.1.1.5 | gene-HLV32_RS10925 | -
Lysophospholipase L2 (2-acylglycerophosphoglycerol, n-C14:0) | H2O + 2-Acyl-sn-glycero-3-phosphoglycerol tetradecanoyl <-> H+ + Glycerophosphoglycerol + Myristic acid | cytosol | 3.1.1.5 | gene-HLV32_RS10925 | -
Lysophospholipase L2 (2-acylglycerophosphoglycerol, n-C18:1) | H2O + 2-Acyl-sn-glycero-3-phosphoglycerol octadec-11-enoyl <-> H+ + Glycerophosphoglycerol + octadecenoate | cytosol | 3.1.1.5 | gene-HLV32_RS10925 | -
Lysophospholipase L1 (2-acylglycerophosphoglycerol, n-C14:0) (periplasm) | H2O + 1-Acyl-sn-glycero-3-phosphoglycerol tetradecanoyl <-> H+ + Glycerophosphoglycerol + Myristic acid | cytosol | 3.1.1.5 | gene-HLV32_RS10925 | -
Lysophospholipase L1 (2-acylglycerophosphoglycerol, n-C18:1) (periplasm) | H2O + 1-Acyl-sn-glycero-3-phosphoglycerol octadec-11-enoyl <-> H+ + Glycerophosphoglycerol + octadecenoate | cytosol | 3.1.1.5 | gene-HLV32_RS10925 | -
Lysophospholipase L2 (2-acylglycerophosphoglycerol, n-C16:1) | H2O + 2-Acyl-sn-glycero-3-phosphoglycerol hexadec-9-enoyl <-> H+ + Glycerophosphoglycerol + hexadecenoate | cytosol | 3.1.1.5 | gene-HLV32_RS10925 | -
Lysophospholipase L2 (2-acylglycerophosphoethanolamine, n-C16:1) | H2O + 2-Acyl-sn-glycero-3-phosphoethanolamine hexadec-9-enoyl <-> H+ + Glycerophosphoethanolamine + hexadecenoate | cytosol | 3.1.1.5 | gene-HLV32_RS10925 | -
Lysophospholipase L1 (2-acylglycerophosphoethanolamine, n-C14:1) (periplasm) | H2O + 1-Acyl-sn-glycero-3-phosphoethanolamine tetradec-7-enoyl <-> H+ + Glycerophosphoethanolamine + tetradecenoate | cytosol | 3.1.1.5 | gene-HLV32_RS10925 | -
diacylglycerol kinase (n-C14:1) | ATP + 1,2-Diacyl-sn-glycerol ditetradec-7-enoyl -> ADP + 1,2-ditetradec-7-enoyl-sn-glycerol 3-phosphate | cytosol | 2.7.1.107 | gene-HLV32_RS06230 | -
CDP-diacylglycerol synthetase (n-C14:1) | CTP + 1,2-ditetradec-7-enoyl-sn-glycerol 3-phosphate -> PPi + H+ + CDP-1,2-ditetradec-7-enoylglycerol | cytosol | 2.7.7.41 | gene-HLV32_RS04650 | -
sn-Glycero-3-phosphocholine glycerophosphohydrolase | H2O + Glycerophosphocholine -> H+ + Glycerol-3-phosphate + Choline | cytosol | 3.1.4.2, 3.1.4.46 | gene-HLV32_RS04140 and gene-HLV32_RS10890 | -
diacylglycerol kinase (n-C18:1) | ATP + 1,2-Diacyl-sn-glycerol dioctadec-11-enoyl <-> ADP + 1,2-dioctadec-11-enoyl-sn-glycerol 3-phosphate | cytosol | 2.7.1.107 | gene-HLV32_RS06230 | -
CDP-diacylglycerol synthetase (n-C18:1) | CTP + 1,2-dioctadec-11-enoyl-sn-glycerol 3-phosphate -> PPi + H+ + CDP-1,2-dioctadec-11-enoylglycerol | cytosol | 2.7.7.41 | gene-HLV32_RS04650 | -
diacylglycerol kinase (n-C16:0) | ATP + 1,2-Diacyl-sn-glycerol dihexadecanoyl -> ADP + 1,2-dihexadecanoyl-sn-glycerol 3-phosphate | cytosol | 2.7.1.107 | gene-HLV32_RS06230 | -
CDP-diacylglycerol synthetase (n-C16:0) | CTP + 1,2-dihexadecanoyl-sn-glycerol 3-phosphate -> PPi + H+ + CDP-1,2-dihexadecanoylglycerol | cytosol | 2.7.7.41 | gene-HLV32_RS04650 | -
Lysophospholipase L2 (2-acylglycerophosphoglycerol, n-C14:1) | H2O + 2-Acyl-sn-glycero-3-phosphoglycerol tetradec-7-enoyl -> H+ + Glycerophosphoglycerol + tetradecenoate | cytosol | 3.1.1.5 | gene-HLV32_RS10925 | -
diacylglycerol kinase (n-C18:0) | ATP + 1,2-Diacyl-sn-glycerol dioctadecanoyl -> ADP + 1,2-dioctadecanoyl-sn-glycerol 3-phosphate | cytosol | 2.7.1.107 | gene-HLV32_RS06230 | -
CDP-diacylglycerol synthetase (n-C18:0) | CTP + 1,2-dioctadecanoyl-sn-glycerol 3-phosphate -> PPi + H+ + CDP-1,2-dioctadecanoylglycerol | cytosol | 2.7.7.41 | gene-HLV32_RS04650 | -
Lysophospholipase L2 (2-acylglycerophosphoethanolamine, n-C14:1) | H2O + 2-Acyl-sn-glycero-3-phosphoethanolamine tetradec-7-enoyl -> H+ + Glycerophosphoethanolamine + tetradecenoate | cytosol | 3.1.1.5 | gene-HLV32_RS10925 | -
Lysophospholipase L2 (2-acylglycerophosphotidate, n-C14:1) | H2O + 2-tetradec-7-enoyl-sn-glycerol 3-phosphate -> 2 H+ + Glycerol-3-phosphate + tetradecenoate | cytosol | 3.1.1.5 | gene-HLV32_RS10925 | -
diacylglycerol kinase (n-C12:0) | ATP + 1,2-Diacyl-sn-glycerol didodecanoyl -> ADP + 1,2-didodecanoyl-sn-glycerol 3-phosphate | cytosol | 2.7.1.107 | gene-HLV32_RS06230 | -
CDP-diacylglycerol synthetase (n-C12:0) | CTP + 1,2-didodecanoyl-sn-glycerol 3-phosphate -> PPi + H+ + CDP-1,2-didodecanoylglycerol | cytosol | 2.7.7.41 | gene-HLV32_RS04650 | -
diacylglycerol kinase (n-C14:0) | ATP + 1,2-Diacyl-sn-glycerol ditetradecanoyl -> ADP + 1,2-ditetradecanoyl-sn-glycerol 3-phosphate | cytosol | 2.7.1.107 | gene-HLV32_RS06230 | -
CDP-diacylglycerol synthetase (n-C14:0) | CTP + 1,2-ditetradecanoyl-sn-glycerol 3-phosphate -> PPi + H+ + CDP-1,2-ditetradecanoylglycerol | cytosol | 2.7.7.41 | gene-HLV32_RS04650 | -
diacylglycerol kinase (n-C16:1) | ATP + 1,2-Diacyl-sn-glycerol dihexadec-9-enoyl -> ADP + 1,2-dihexadec-9-enoyl-sn-glycerol 3-phosphate | cytosol | 2.7.1.107 | gene-HLV32_RS06230 | -
CDP-diacylglycerol synthetase (n-C16:1) | CTP + 1,2-dihexadec-9-enoyl-sn-glycerol 3-phosphate -> PPi + H+ + CDP-1,2-dihexadec-9-enoylglycerol | cytosol | 2.7.7.41 | gene-HLV32_RS04650 | -

Genes: gene-HLV32_RS07670, gene-HLV32_RS10925, gene-HLV32_RS06230, gene-HLV32_RS04650, gene-HLV32_RS04140, gene-HLV32_RS10890, gene-HLV32_RS06025, gene-HLV32_RS11165, gene-HLV32_RS04795, gene-HLV32_RS05805